Path2Models BMID000000141535: Fatty acid elongation
Organism: Sulfolobus islandicus (strain M.14.25 / Kamchatka #1)
3 reactions and 14 genes.
The model assigns no subsystems; reactions are grouped by the KEGG pathway of their KEGG reaction, so a group may be only a fragment of its pathway. Arrows are two-way because the pipeline did not curate directions.

1. butanoyl-CoA:acetyl-CoA C-butanoyltransferase (MNXR343_i), EC 2.3.1.155, 2.3.1.16, 2.3.1.9
   CoA + 3-oxohexanoyl-CoA <-> acetyl-CoA(4-) + butanoyl-CoA  (intracellular)
   Genes: M1425_RS00860 [M1425_0173] or M1425_RS01425 [M1425_0287] or M1425_RS03335 [M1425_0678] or M1425_RS03340 [M1425_0679] or M1425_RS04035 [M1425_0816] or M1425_RS12195 [M1425_2435] or M1425_RS13440 [M1425_2687]

2. Palmitoyl-CoA hydrolase (MNXR1988_i), EC 3.1.2.2, 3.1.2.22
   H2O + palmitoyl-CoA <-> H(+) + palmitate + CoA  (intracellular)
   Genes: M1425_RS11500 [M1425_2297]

3. (S)-Hydroxydecanoyl-CoA hydro-lyase (MNXR1868_i), EC 4.2.1.17, 4.2.1.74
   H2O + trans-dec-2-enoyl-CoA <-> (S)-3-hydroxydecanoyl-CoA  (intracellular)
   Genes: MetaCyc_GI7C_403_MONOMER or MetaCyc_GI7C_874_MONOMER or MetaCyc_GI7C_1529_MONOMER or MetaCyc_GI7C_2150_MONOMER or MetaCyc_GI7C_2791_MONOMER or MetaCyc_GI7C_2792_MONOMER